A KEGG organism pathway
Organism: Sphingomonas sp. M1-B02 (Prokaryotes > Bacteria > Alphaproteobacteria > Sphingomonas)
Derived from the reference map by orthology, which does not show that the pathway is active here.
Only part of this genome's gene assignments is listed here.

## Interactions and regulation (reference wiring, genes placed by orthology)
* Key: -> activation, -| inhibition, => induced expression, =| repressed expression, --- binding, -+- dissociation, ..> indirect effect, -/- lost interaction, ... state change.
* OKW87_08870 [acrA] --- OKW87_03180 [tolC]

## Genes
* OKW87_08870: efflux RND transporter periplasmic adaptor subunit [K03585]
* OKW87_03180: TolC family outer membrane protein [K12340]
* mprF (OKW87_00160): phosphatidylglycerol lysyltransferase [K14205; EC 2.3.2.3]

Name of this pathway: Cationic antimicrobial peptide (CAMP) resistance - Sphingomonas sp. M1-B02
KEGG pathway spmb01503
Class: Human Diseases > Drug resistance: antimicrobial

Cationic antimicrobial peptides (CAMPs) play an important role in host defense against microbial infection and are key components of the innate immune response. These are found among all classes of life ranging from prokaryotes to humans. In addition to the natural peptides, thousands of synthetic variants have been produced. CAMPs weaken the integrity of the bacterial inner and outer membranes and subsequently kill bacterial cells. On the other hand, bacteria have developed a number of mechanisms against CAMPs. These resistance mechanisms include decreased affinity to CAMPs by substitution of anionic cell surface constituents with cationic molecules; biosynthesis and crosslinking of cell envelope components; external trapping mechanisms that bind or neutralize the CAMPs by direct secretion of proteins, or the release of CAMPs binding molecules from the host cell surface; membrane efflux pumps; and production of peptidases.
